Reactions with no subsystem in Firmicutes bacterium HGW-Firmicutes-16 (part 2 of 2)
Subsystem of 2013777.0 (lanl/friendlyNets), a genome-scale metabolic model of Firmicutes bacterium HGW-Firmicutes-16. It holds 223 reactions and 167 genes.

114. palmitoyl-lipoteichoic acid synthesis (n=24), linked, N-acetylglucosamine substituted, EC 2.7.8.-
   24 UDP-N-acetylglucosamine + Palmitoyllipoteichoic acid (n=24), linked, unsubstituted ⇌ Palmitoyllipoteichoic acid (n=24), linked, N-acetyl-D-glucosamine + 24 UDP  (cytosol)
   Genes: PKM72109.1

115. methionyl aminopeptidase
   gly-pro-L + H2O → Glycine + L-Proline  (cytosol)
   Genes: PKM72590.1 or PKM72531.1

116. FACOAL150(anteiso), EC 6.2.1.3
   fa4 + ATP + CoA → fa4coa + PPi + AMP  (cytosol)
   Genes: PKM72157.1 or PKM73798.1

117. 3-Hydroxyoctodecanoyl-ACP:NADP+ oxidoreductase, EC 1.1.1.0
   3-Oxooctodecanoyl-ACP + NADPH + H+ ⇌ 3-Hydroxyoctodecanoyl-ACP + NADP  (cytosol)
   Genes: PKM72057.1 or PKM73589.1

118. isopentadecanoyl-Diacylglycerol kinase, EC 2.7.1.107
   1,2-Diisopentadecanoyl-sn-glycerol + ATP ⇌ 1,2-diisopentadecanoyl-sn-glycerol 3-phosphate + ADP  (cytosol)
   Genes: PKM72968.1

119. isopentadecanoyl-phosphatidate cytidylyltransferase, EC 2.7.7.41
   CTP + 1,2-diisopentadecanoyl-sn-glycerol 3-phosphate → PPi + H+ + CDP-1,2-diisopentadecanoylglycerol  (cytosol)
   Genes: PKM73403.1

120. anteisopentadecanoyl-lipoteichoic acid synthesis (n=24), linked, N-acetylglucosamine substituted, EC 2.7.8.-
   Anteisopentadecanoyllipoteichoic acid (n=24), linked, unsubstituted + 24 UDP-N-acetylglucosamine ⇌ Anteisopentadecanoyllipoteichoic acid (n=24), linked, N-acetyl-D-glucosamine + 24 UDP  (cytosol)
   Genes: PKM72109.1

121. diacylglycerol kinase (n-C18:1), EC 2.7.1.107
   1,2-Diacyl-sn-glycerol dioctadec-11-enoyl + ATP ⇌ 1,2-dioctadec-11-enoyl-sn-glycerol 3-phosphate + ADP  (cytosol)
   Genes: PKM72968.1

122. CDP-diacylglycerol synthetase (n-C18:1), EC 2.7.7.41
   CTP + 1,2-dioctadec-11-enoyl-sn-glycerol 3-phosphate → PPi + H+ + CDP-1,2-dioctadec-11-enoylglycerol  (cytosol)
   Genes: PKM73403.1

123. diacylglycerol kinase (n-C16:0), EC 2.7.1.107
   1,2-Diacyl-sn-glycerol dihexadecanoyl + ATP → 1,2-dihexadecanoyl-sn-glycerol 3-phosphate + ADP  (cytosol)
   Genes: PKM72968.1

124. CDP-diacylglycerol synthetase (n-C16:0), EC 2.7.7.41
   CTP + 1,2-dihexadecanoyl-sn-glycerol 3-phosphate → PPi + H+ + CDP-1,2-dihexadecanoylglycerol  (cytosol)
   Genes: PKM73403.1

125. 4-methyl-3-oxo-pentanoyl-ACP:NADP+ oxidoreductase, EC 1.1.1.0
   4-methyl-3-oxo-pentanoyl-ACP + NADPH + H+ ⇌ 4-methyl-3-hydroxy-pentanoyl-ACP + NADP  (cytosol)
   Genes: PKM72057.1 or PKM73589.1

126. 10-methyl-3-oxo-undecanoyl-ACP:NADP+ oxidoreductase, EC 1.1.1.0
   10-methyl-3-oxo-undecanoyl-ACP + NADPH + H+ ⇌ 10-methyl-3-hydroxy-undecanoyl-ACP + NADP  (cytosol)
   Genes: PKM72057.1 or PKM73589.1

127. 5-methyl-3-oxo-hexanoyl-ACP:NADP+ oxidoreductase, EC 1.1.1.0
   5-methyl-3-oxo-hexanoyl-ACP + NADPH + H+ ⇌ 5-methyl-3-hydroxy-hexanoyl-ACP + NADP  (cytosol)
   Genes: PKM72057.1 or PKM73589.1

128. Undecaprenyl-diphospho-N-acetylmuramoyl-(N-acetylglucosamine)-, EC 6.3.1.2
   Undecaprenyl-diphospho-N-acetylmuramoyl-(N-acetylglucosamine)-L-alanyl-D-glutamyl-L-lysyl-D-alanyl-D-alanine + ATP + NH3 → Undecaprenyl-diphospho-N-acetylmuramoyl-(N-acetylglucosamine)-L-alanyl-D-glutaminyl-L-lysyl-D-alanyl-D-alanine + ADP + Phosphate + H+  (cytosol)
   Genes: PKM72920.1

129. guanylate kinase (GMP:dATP)
   dATP + H+ + GMP ⇌ dADP + GDP  (cytosol)
   Genes: PKM73881.1

130. Isomaltose 6-alpha-D-glucanohydrolase, EC 3.2.1.10
   Brachiose + H2O → 2 D-Glucose  (cytosol)
   Genes: PKM74439.1

131. RNA transcription
   → RNA transcription  (cytosol)
   Genes: (PKM71935.1 or PKM71936.1) and PKM72518.1 and PKM71956.1 and PKM72640.1 and PKM72583.1 and (PKM71935.1 or PKM71936.1) and PKM73839.1 and (PKM73073.1 or PKM71573.1)

132. murein D,D-carboxypeptidase (murein5p4p) (periplasm), EC 3.4.16.4
   two linked disacharide pentapeptide and tetrapeptide murein units (uncrosslinked, middle of chain) + H2O ⇌ D-Alanine + two linked disacharide tetrapeptide murein units (uncrosslinked, middle of chain)  (cytosol)
   Genes: PKM72525.1 or PKM73866.1 or PKM74155.1 or PKM71660.1 or PKM74034.1 or PKM74482.1

133. murein D,D-carboxypeptidase (murein5px4p) (periplasm), EC 3.4.16.4
   two disacharide linked murein units, pentapeptide crosslinked tetrapeptide (A2pm->D-ala) (middle of chain) + H2O ⇌ D-Alanine + two disacharide linked murein units, tetrapeptide corsslinked tetrapeptide (A2pm->D-ala) (middle of chain)  (cytosol)
   Genes: PKM72525.1 or PKM73866.1 or PKM74155.1 or PKM71660.1 or PKM74034.1 or PKM74482.1

134. D-alanine-poly(phosphoribitol) ligase, EC 6.1.1.13
   45 ATP + 45 D-Alanine + Prenol-45n teichoic acid → Prenol-45n teichoic acid-alanine substituted + 45 PPi + 45 AMP + 90 H+  (cytosol)

135. stearoyl-lipoteichoic acid synthesis (n=24), unlinked, D-alanine substituted
   24 ATP + 24 D-Alanine + Stearoyllipoteichoic acid (n=24), linked, unsubstituted → 24 PPi + 24 AMP + 48 H+ + Stearoyllipoteichoic acid (n=24), linked, D-alanine substituted  (cytosol)

136. murein D,D-endopeptidase (murein4px4p) (periplasm)
   two disacharide linked murein units, tetrapeptide corsslinked tetrapeptide (A2pm->D-ala) (middle of chain) + H2O ⇌ two linked disacharide tetrapeptide murein units (uncrosslinked, middle of chain)  (cytosol)
   Genes: PKM72525.1 or PKM73866.1 or PKM74155.1 or PKM71660.1 or PKM74034.1 or PKM74482.1

137. 7-methyl-3-oxo-octanoyl-ACP:NADP+ oxidoreductase, EC 1.1.1.0
   7-methyl-3-oxo-octanoyl-ACP + NADPH + H+ ⇌ 7-methyl-3-hydroxy-octanoyl-ACP + NADP  (cytosol)
   Genes: PKM72057.1 or PKM73589.1

138. aminopeptidase, EC 3.4.13.18
   Ala-Leu + H2O → L-Alanine + L-Leucine  (cytosol)
   Genes: PKM72590.1 or PKM72531.1

139. myristoyl-lipoteichoic acid synthesis (n=24), linked, glucose substituted, EC 2.4.1.52
   Myristoyllipoteichoic acid (n=24), linked, unsubstituted + 24 UDP-glucose ⇌ Myristoyllipoteichoic acid (n=24), linked, glucose substituted + 24 UDP  (cytosol)
   Genes: PKM74349.1

140. FACOAL170(anteiso), EC 6.2.1.3
   fa12 + ATP + CoA → fa12coa + PPi + AMP  (cytosol)
   Genes: PKM72157.1 or PKM73798.1

141. Protein biosynthesis
   → Protein biosynthesis  (cytosol)
   Genes: (PKM73325.1 and PKM71949.1 and PKM72317.1 and PKM74245.1 and PKM72497.1 and PKM74125.1 and PKM72609.1 and PKM72159.1 and PKM72594.1 and PKM72596.1 and PKM73207.1 and PKM72141.1 and PKM72599.1 and PKM73777.1 and PKM74297.1 and PKM72586.1 and PKM72717.1 and PKM73324.1 and PKM72605.1 and PKM73418.1 and PKM73776.1 and PKM72608.1 and PKM72613.1 and PKM72716.1 and PKM72612.1 and PKM73716.1 and PKM74076.1 and PKM72578.1 and PKM72602.1 and PKM72519.1 and PKM74302.1 and PKM72110.1 and PKM72610.1 and PKM72600.1 and PKM73346.1 and PKM72593.1 and PKM73814.1 and PKM72611.1 and PKM71964.1 and PKM74342.1 and PKM74170.1 and PKM72606.1 and PKM73884.1 and PKM72342.1 and PKM72603.1 and PKM72463.1 and PKM74338.1 and PKM72597.1 and PKM73620.1 and PKM72598.1 and PKM74136.1 and PKM72587.1 and PKM71982.1 and PKM73277.1 and PKM72595.1 and PKM72582.1 and PKM72584.1 and PKM72112.1 and PKM74330.1 and PKM74514.1 and PKM71937.1 and PKM72585.1 and PKM72607.1 and PKM72337.1 and PKM72604.1 and PKM72158.1 and PKM72601.1) or PKM74124.1 or PKM74300.1 or PKM74339.1

142. 14-methyl-3-oxo-pentadecanoyl-ACP:NADP+ oxidoreductase, EC 1.1.1.0
   14-methyl-3-oxo-pentadecanoyl-ACP + NADPH + H+ ⇌ 14-methyl-3-hydroxy-pentadecanoyl-ACP + NADP  (cytosol)
   Genes: PKM72057.1 or PKM73589.1

143. 6-methyl-3-oxo-octanoyl-ACP:NADP+ oxidoreductase, EC 1.1.1.0
   6-methyl-3-oxo-octanoyl-ACP + NADPH + H+ ⇌ 6-methyl-3-hydroxy-octanoyl-ACP + NADP  (cytosol)
   Genes: PKM72057.1 or PKM73589.1

144. N-Acetyl-D-glucosamine(anhydrous)N-Acetylmuramyl-tripeptide amidase
   N-Acetyl-D-glucosamine(anhydrous)N-Acetylmuramyl-tripeptide + H2O ⇌ L-alanine-D-glutamate-meso-2,6-diaminoheptanedioate + N-Acetyl-D-glucosamine(anhydrous)N-Acetylmuramic acid  (cytosol)
   Genes: PKM74382.1 or PKM73785.1

145. anhydrous-N-Acetylmuramyl-tripeptide amidase
   1,6-anhydrous-N-Acetylmuramyl-tripeptide + H2O ⇌ 1,6-anhydrous-N-Acetylmuramate + L-alanine-D-glutamate-meso-2,6-diaminoheptanedioate  (cytosol)
   Genes: PKM74382.1 or PKM73785.1

146. anhydrous-N-Acetylmuramyl-tetrapeptide amidase
   1,6-anhydrous-N-Acetylmuramyl-tetrapeptide + H2O ⇌ L-alanine-D-glutamate-meso-2,6-diaminoheptanedioate-D-alanine + 1,6-anhydrous-N-Acetylmuramate  (cytosol)
   Genes: PKM74382.1 or PKM73785.1

147. N-Acetyl-D-glucosamine(anhydrous)N-Acetylmuramyl-tetrapeptide amidase
   N-Acetyl-D-glucosamine(anhydrous)N-Acetylmuramyl-tetrapeptide + H2O ⇌ L-alanine-D-glutamate-meso-2,6-diaminoheptanedioate-D-alanine + N-Acetyl-D-glucosamine(anhydrous)N-Acetylmuramic acid  (cytosol)
   Genes: PKM74382.1 or PKM73785.1

148. 12-methyl-3-oxo-tetra-decanoyl-ACP:NADP+ oxidoreductase, EC 1.1.1.0
   12-methyl-3-oxo-tetra-decanoyl-ACP + NADPH + H+ ⇌ 12-methyl-3-hydroxy-tetra-decanoyl-ACP + NADP  (cytosol)
   Genes: PKM72057.1 or PKM73589.1

149. isohexadecanoyl-Diacylglycerol kinase, EC 2.7.1.107
   1,2-Diisohexadecanoyl-sn-glycerol + ATP → ADP + 1,2-diisohexadecanoyl-sn-glycerol 3-phosphate  (cytosol)
   Genes: PKM72968.1

150. isohexadecanoyl-phosphatidate cytidylyltransferase, EC 2.7.7.41
   CTP + 1,2-diisohexadecanoyl-sn-glycerol 3-phosphate → CDP-1,2-diisohexadecanoylglycerol + PPi + H+  (cytosol)
   Genes: PKM73403.1

151. Lysophospholipase L2 (2-acylglycerophosphoglycerol, n-C14:1), EC 3.1.1.5
   2-Acyl-sn-glycero-3-phosphoglycerol tetradec-7-enoyl + H2O → H+ + Glycerophosphoglycerol + tetradecenoate  (cytosol)
   Genes: PKM71585.1

152. diacylglycerol kinase (n-C18:0), EC 2.7.1.107
   1,2-Diacyl-sn-glycerol dioctadecanoyl + ATP → ADP + 1,2-dioctadecanoyl-sn-glycerol 3-phosphate  (cytosol)
   Genes: PKM72968.1

153. CDP-diacylglycerol synthetase (n-C18:0), EC 2.7.7.41
   1,2-dioctadecanoyl-sn-glycerol 3-phosphate + CTP → CDP-1,2-dioctadecanoylglycerol + PPi + H+  (cytosol)
   Genes: PKM73403.1

154. 14-methyl-3-oxo-hexa-decanoyl-ACP:NADP+ oxidoreductase, EC 1.1.1.0
   14-methyl-3-oxo-hexa-decanoyl-ACP + NADPH + H+ ⇌ 14-methyl-3-hydroxy-hexa-decanoyl-ACP + NADP  (cytosol)
   Genes: PKM72057.1 or PKM73589.1

155. 1-Deoxy-D-xylulose kinase, EC 2.7.1.-
   1-Deoxy-D-xylulose + ATP → ADP + H+ + 1-deoxy-D-xylulose5-phosphate  (cytosol)
   Genes: PKM72400.1 or PKM72190.1 or PKM73587.1

156. Maltodextrin glucosidase (dextrin)
   Dextrin + 5 H2O → 6 D-Glucose  (cytosol)
   Genes: PKM74439.1

157. 11-methyl-3-oxo-dodecanoyl-ACP:NADP+ oxidoreductase, EC 1.1.1.0
   11-methyl-3-oxo-dodecanoyl-ACP + NADPH + H+ ⇌ 11-methyl-3-hydroxy-dodecanoyl-ACP + NADP  (cytosol)
   Genes: PKM72057.1 or PKM73589.1

158. 15-methyl-3-oxo-hexa-decanoyl-ACP:NADP+ oxidoreductase, EC 1.1.1.0
   15-methyl-3-oxo-hexa-decanoyl-ACP + NADPH + H+ ⇌ 15-methyl-3-hydroxy-hexa-decanoyl-ACP + NADP  (cytosol)
   Genes: PKM72057.1 or PKM73589.1

159. 1-octadec-7-enoyl-sn-glycerol 3-phosphate O-acyltransferase (n-C18:1), EC 2.3.1.51
   Octadecenoyl-ACP + H+ + 1-octadec-11-enoyl-sn-glycerol 3-phosphate → ACP + 1,2-dioctadec-11-enoyl-sn-glycerol 3-phosphate  (cytosol)
   Genes: PKM73871.1

160. isoheptadecanoyl-Diacylglycerol kinase, EC 2.7.1.107
   1,2-Diisoheptadecanoyl-sn-glycerol + ATP ⇌ 1,2-diisoheptadecanoyl-sn-glycerol 3-phosphate + ADP  (cytosol)
   Genes: PKM72968.1

161. isoheptadecanoyl-phosphatidate cytidylyltransferase, EC 2.7.7.41
   CTP + 1,2-diisoheptadecanoyl-sn-glycerol 3-phosphate → PPi + H+ + CDP-1,2-diisoheptadecanoylglycerol  (cytosol)
   Genes: PKM73403.1

162. isopentadecanoyl-lipoteichoic acid synthesis (n=24), linked, N-acetylglucosamine substituted, EC 2.7.8.-
   Isopentadecanoyllipoteichoic acid (n=24), linked, unsubstituted + 24 UDP-N-acetylglucosamine ⇌ Isopentadecanoyllipoteichoic acid (n=24), linked, N-acetyl-D-glucosamine + 24 UDP  (cytosol)
   Genes: PKM72109.1

163. anteisopentadecanoyl-Diacylglycerol kinase, EC 2.7.1.107
   1,2-Dianteisopentadecanoyl-sn-glycerol + ATP ⇌ ADP + 1,2-dianteisopentadecanoyl-sn-glycerol 3-phosphate  (cytosol)
   Genes: PKM72968.1

164. anteisopentadecanoyl-phosphatidate cytidylyltransferase, EC 2.7.7.41
   1,2-dianteisopentadecanoyl-sn-glycerol 3-phosphate + CTP → PPi + H+ + CDP-1,2-dianteisopentadecanoylglycerol  (cytosol)
   Genes: PKM73403.1

165. 9-methyl-3-oxo-decanoyl-ACP:NADP+ oxidoreductase, EC 1.1.1.0
   9-methyl-3-oxo-decanoyl-ACP + NADPH + H+ ⇌ 9-methyl-3-hydroxy-decanoyl-ACP + NADP  (cytosol)
   Genes: PKM72057.1 or PKM73589.1

166. Lysophospholipase L2 (2-acylglycerophosphoethanolamine, n-C14:1), EC 3.1.1.5
   2-Acyl-sn-glycero-3-phosphoethanolamine tetradec-7-enoyl + H2O → H+ + Glycerophosphoethanolamine + tetradecenoate  (cytosol)
   Genes: PKM71585.1

167. FACOAL140(ISO), EC 6.2.1.3
   fa1 + ATP + CoA → fa1coa + PPi + AMP  (cytosol)
   Genes: PKM72157.1 or PKM73798.1

168. isotetradecanoyl-lipoteichoic acid synthesis (n=24), linked, glucose substituted, EC 2.4.1.52
   Isotetradecanoyllipoteichoic acid (n=24), linked, unsubstituted + 24 UDP-glucose ⇌ Isotetradecanoyllipoteichoic acid (n=24), linked, glucose substituted + 24 UDP  (cytosol)
   Genes: PKM74349.1

169. Glycolate oxidase
   Ubiquinone-8 + Glycolate ⇌ Ubiquinol-8 + Glyoxalate  (cytosol)
   Genes: PKM72161.1

170. RXN-13329
   NH3 + Glyoxalate → Iminoglycine + H2O  (cytosol)

171. PPTT, EC 2.5.1.-, 2.5.1.33
   Isopentenyldiphosphate + pendp → PPi + H+ + all-trans-Hexaprenyl diphosphate  (cytosol)
   Genes: PKM73248.1 or PKM73186.1 or PKM73082.1

172. trans-hexaprenyltranstransferase, EC 2.5.1.-, 2.5.1.30
   Isopentenyldiphosphate + all-trans-Hexaprenyl diphosphate → all-trans-Heptaprenyl diphosphate + PPi + H+  (cytosol)
   Genes: (PKM73248.1 or PKM73186.1) and PKM73082.1

173. rxn12008, EC 2.5.1.-
   Isopentenyldiphosphate + all-trans-Heptaprenyl diphosphate → Farnesylfarnesylgeraniol + PPi + H+  (cytosol)

174. Glycerone phosphate phosphohydrolase (alkaline optimum), EC 3.1.3.1, 3.1.3.2
   H2O + Glycerone-phosphate → Glycerone + Phosphate  (cytosol)
   Genes: PKM72736.1 or PKM72932.1

175. FACOAL170(ISO), EC 6.2.1.3
   fa11 + ATP + CoA → fa11coa + PPi + AMP  (cytosol)
   Genes: PKM72157.1 or PKM73798.1

176. Lysophospholipase L1 (2-acylglycerophosphoethanolamine, n-C18:0) (periplasm), EC 3.1.1.5
   H2O + H+ + L-2-Lysophosphatidylethanolamine → Glycerophosphoethanolamine + ocdca  (cytosol)
   Genes: PKM71585.1

177. isohexadecanoyl-lipoteichoic acid synthesis (n=24), linked, glucose substituted, EC 2.4.1.52
   Isohexadecanoyllipoteichoic acid (n=24), linked, unsubstituted + 24 UDP-glucose ⇌ Isohexadecanoyllipoteichoic acid (n=24), linked, glucose substituted + 24 UDP  (cytosol)
   Genes: PKM74349.1

178. FACOAL150(ISO), EC 6.2.1.3
   fa3 + ATP + CoA → fa3coa + PPi + AMP  (cytosol)
   Genes: PKM72157.1 or PKM73798.1

179. 3-Hydroxy-2-methylpropanoate:NAD+ oxidoreductase, EC 1.1.1.31
   3-Hydroxyisobutyrate + NAD ⇌ 3-Oxo-2-methylpropanoate + NADH + H+  (cytosol)
   Genes: PKM72800.1

180. Dihydrolipoamide:NAD+ oxidoreductase, EC 1.8.1.4
   Dihydrolipoamide + NAD ⇌ Lipoamide + NADH + H+  (cytosol)
   Genes: PKM72263.1

181. Glycolate oxidase
   Menaquinone 8 + Glycolate → Glyoxalate + Menaquinol 8  (cytosol)
   Genes: PKM72161.1

182. isohexadecanoyl-lipoteichoic acid synthesis (n=24), linked, N-acetylglucosamine substituted, EC 2.7.8.-
   24 UDP-N-acetylglucosamine + Isohexadecanoyllipoteichoic acid (n=24), linked, unsubstituted ⇌ Isohexadecanoyllipoteichoic acid (n=24), linked, N-acetyl-D-glucosamine + 24 UDP  (cytosol)
   Genes: PKM72109.1

183. Lysophospholipase L2 (2-acylglycerophosphotidate, n-C14:1), EC 3.1.1.5
   2-tetradec-7-enoyl-sn-glycerol 3-phosphate + H2O → 2 H+ + Glycerol-3-phosphate + tetradecenoate  (cytosol)
   Genes: PKM71585.1

184. murein D,D-endopeptidase (murein4px4px4p) (periplasm)
   three disacharide linked murein units (tetrapeptide crosslinked tetrapeptide (A2pm->D-ala) & tetrapeptide corsslinked tetrapeptide (A2pm->D-ala)) (middle of chain) + H2O ⇌ three disacharide linked murein units (tetrapeptide crosslinked tetrapeptide (A2pm->D-ala), one uncrosslinked tetrapaptide) (middle of chain)  (cytosol)
   Genes: PKM72525.1 or PKM73866.1 or PKM74155.1 or PKM71660.1 or PKM74034.1 or PKM74482.1

185. diacylglycerol kinase (n-C12:0), EC 2.7.1.107
   1,2-Diacyl-sn-glycerol didodecanoyl + ATP → ADP + 1,2-didodecanoyl-sn-glycerol 3-phosphate  (cytosol)
   Genes: PKM72968.1

186. CDP-diacylglycerol synthetase (n-C12:0), EC 2.7.7.41
   1,2-didodecanoyl-sn-glycerol 3-phosphate + CTP → CDP-1,2-didodecanoylglycerol + PPi + H+  (cytosol)
   Genes: PKM73403.1

187. 6-methyl-3-oxo-heptanoyl-ACP:NADP+ oxidoreductase, EC 1.1.1.0
   6-methyl-3-oxo-heptanoyl-ACP + NADPH + H+ ⇌ 6-methyl-3-hydroxy-heptanoyl-ACP + NADP  (cytosol)
   Genes: PKM72057.1 or PKM73589.1

188. Undecaprenyl-diphospho-N-acetylmuramoyl-(N-acetylglucosamine)-, EC 6.3.1.2
   ATP + NH3 + Undecaprenyl-diphospho-N-acetylmuramoyl--N-acetylglucosamine-L-ala-D-glu-meso-2-6-diaminopimeloyl-D-ala-D-ala → Undecaprenyl-diphospho-N-acetylmuramoyl-(N-acetylglucosamine)-L-alanyl-D-glutaminyl-meso-2,6-diaminopimeloyl-D-alanyl-D-alanine + ADP + Phosphate + H+  (cytosol)
   Genes: PKM72920.1

189. adenylate kinase (Inorganic triphosphate)
   Triphosphate + AMP ⇌ ADP + PPi  (cytosol)
   Genes: PKM72591.1

190. 8-methyl-3-oxo-decanoyl-ACP:NADP+ oxidoreductase, EC 1.1.1.0
   8-methyl-3-oxo-decanoyl-ACP + NADPH + H+ ⇌ 8-methyl-3-hydroxy-decanoyl-ACP + NADP  (cytosol)
   Genes: PKM72057.1 or PKM73589.1

191. 4-methyl-3-oxo-hexanoyl-ACP:NADP+ oxidoreductase, EC 1.1.1.0
   4-methyl-3-oxo-hexanoyl-ACP + NADPH + H+ ⇌ 4-methyl-3-hydroxy-hexanoyl-ACP + NADP  (cytosol)
   Genes: PKM72057.1 or PKM73589.1

192. myristoyl-lipoteichoic acid synthesis (n=24), linked, N-acetylglucosamine substituted, EC 2.7.8.-
   24 UDP-N-acetylglucosamine + Myristoyllipoteichoic acid (n=24), linked, unsubstituted ⇌ Myristoyllipoteichoic acid (n=24), linked, N-acetyl-D-glucosamine + 24 UDP  (cytosol)
   Genes: PKM72109.1

193. isotetradecanoyl-Diacylglycerol kinase, EC 2.7.1.107
   1,2-Diisotetradecanoyl-sn-glycerol + ATP ⇌ ADP + 1,2-diisotetradecanoyl-sn-glycerol 3-phosphate  (cytosol)
   Genes: PKM72968.1

194. isotetradecanoyl-phosphatidate cytidylyltransferase, EC 2.7.7.41
   1,2-diisotetradecanoyl-sn-glycerol 3-phosphate + CTP → CDP-1,2-diisotetradecanoylglycerol + PPi + H+  (cytosol)
   Genes: PKM73403.1

195. 10-methyl-3-oxo-dodecanoyl-ACP:NADP+ oxidoreductase, EC 1.1.1.0
   10-methyl-3-oxo-dodecanoyl-ACP + NADPH + H+ ⇌ 10-methyl-3-hydroxy-dodecanoyl-ACP + NADP  (cytosol)
   Genes: PKM72057.1 or PKM73589.1

196. 12-methyl-3-oxo-tridecanoyl-ACP:NADP+ oxidoreductase, EC 1.1.1.0
   12-methyl-3-oxo-tridecanoyl-ACP + NADPH + H+ ⇌ 12-methyl-3-hydroxy-tridecanoyl-ACP + NADP  (cytosol)
   Genes: PKM72057.1 or PKM73589.1

197. Glycolate oxidase
   2-Demethylmenaquinone 8 + Glycolate → Glyoxalate + 2-Demethylmenaquinol 8  (cytosol)
   Genes: PKM72161.1

198. isotetradecanoyl-lipoteichoic acid synthesis (n=24), linked, N-acetylglucosamine substituted, EC 2.7.8.-
   24 UDP-N-acetylglucosamine + Isotetradecanoyllipoteichoic acid (n=24), linked, unsubstituted ⇌ Isotetradecanoyllipoteichoic acid (n=24), linked, N-acetyl-D-glucosamine + 24 UDP  (cytosol)
   Genes: PKM72109.1

199. Nucleoside triphosphate pyrophosphorylase (dttp), EC 3.6.1.-
   H2O + TTP → PPi + 2 H+ + dTMP  (cytosol)
   Genes: PKM74037.1

200. diacylglycerol kinase (n-C14:0), EC 2.7.1.107
   1,2-Diacyl-sn-glycerol ditetradecanoyl + ATP → ADP + 1,2-ditetradecanoyl-sn-glycerol 3-phosphate  (cytosol)
   Genes: PKM72968.1

201. (S)-2-Aceto-2-hydroxybutanoate pyruvate-lyase (carboxylating), EC 2.2.1.6
   2-Oxobutyrate + 2-Hydroxyethyl-ThPP ⇌ TPP + 2-Aceto-2-hydroxybutanoate  (cytosol)
   Genes: PKM72302.1 and (PKM72303.1 or PKM73570.1 or PKM72801.1)

202. diacylglycerol kinase (n-C16:1), EC 2.7.1.107
   1,2-Diacyl-sn-glycerol dihexadec-9-enoyl + ATP → ADP + 1,2-dihexadec-9-enoyl-sn-glycerol 3-phosphate  (cytosol)
   Genes: PKM72968.1

203. CDP-diacylglycerol synthetase (n-C16:1), EC 2.7.7.41
   1,2-dihexadec-9-enoyl-sn-glycerol 3-phosphate + CTP → CDP-1,2-dihexadec-9-enoylglycerol + PPi + H+  (cytosol)
   Genes: PKM73403.1

204. rxn04132
   5-Hydroxyisourate + H2O → CO2 + H+ + (R)-Allantoin  (cytosol)

205. rxn04133
   H2O + 5-Hydroxyisourate → CO2 + H+ + Allantoin  (cytosol)

206. O-Succinylbenzoyl-CoA 1,4-dihydroxy-2-naphthoate-lyase, EC 4.1.3.36
   Succinylbenzoyl-CoA → CoA + 1-4-Dihydroxy-2-naphthoate  (cytosol)

207. TECA4S
   30 UDP-N-acetyl-D-galactosamine + H2O + 30 UDP-glucose → 30 UDP + 30 H+ + 30 UMP + tcam  (cytosol)

208. NCAIR synthetase and NCAIR mutase
   ATP + H2CO3 + AIR → ADP + Phosphate + H+ + 5'-Phosphoribosyl-4-carboxy-5-aminoimidazole  (cytosol)

209. stearoyl-UDP-glucosyltransferase (monoglucosyl)
   UDP-glucose + 1,2-Diacyl-sn-glycerol dioctadecanoyl → Monoglucosyl-1,2 distearoylglycerol + UDP  (cytosol)

210. stearoyl-UDP-glucosyltransferase (diglucosyl)
   UDP-glucose + Monoglucosyl-1,2 distearoylglycerol → UDP + Diglucosyl-1,2 distearoylglycerol  (cytosol)

211. stearoyl-lipoteichoic acid synthesis (n=24), linked, unsubstituted, EC 2.7.8.12
   24 CDPglycerol + Diglucosyl-1,2 distearoylglycerol → 24 CMP + 24 H+ + Stearoyllipoteichoic acid (n=24), linked, unsubstituted  (cytosol)

212. stearoyl-lipoteichoic acid synthesis (n=24), linked, N-acetylglucosamine substituted, EC 2.7.8.-
   Stearoyllipoteichoic acid (n=24), linked, unsubstituted + 24 UDP-N-acetylglucosamine ⇌ Stearoyllipoteichoic acid (n=24), linked, N-acetyl-D-glucosamine + 24 UDP  (cytosol)
   Genes: PKM72109.1

213. stearoyl-lipoteichoic acid synthesis (n=24), linked, glucose substituted, EC 2.4.1.52
   24 UDP-glucose + Stearoyllipoteichoic acid (n=24), linked, unsubstituted ⇌ Stearoyllipoteichoic acid (n=24), linked, glucose substituted + 24 UDP  (cytosol)
   Genes: PKM74349.1

214. Adenosine 3',5'-bisphosphate 3'-phosphohydrolase, EC 3.1.3.7
   H2O + Adenosine 3-5-bisphosphate → Phosphate + AMP  (cytosol)

215. CDP-glycerol:poly(glycerophosphate) glycerophosphotransferase, EC 2.7.8.12
   45 CDPglycerol + N-Acetyl-beta-D-mannosaminyl-1,4-N-acetyl-D- glucosaminyldiphosphoundecaprenol → 45 CMP + 45 H+ + Prenol-45n teichoic acid  (cytosol)

216. Poly(glycerol-phosphate) alpha-glucosyltransferase, EC 2.4.1.52
   Prenol-45n teichoic acid + 45 UDP-glucose ⇌ Prenol-45n teichoic acid-glucose substituted + 45 UDP  (cytosol)
   Genes: PKM74349.1

217. O3-acetyl-L-serine:thiosulfate 2-amino-2-carboxyethyltransferase (reducing, L-cysteine-forming), EC 2.5.1.47, 2.5.1.49
   H2S2O3 + O-Acetyl-L-serine + trdrd → Acetate + Sulfite + L-Cysteine + H+ + trdox  (cytosol)
   Genes: PKM73475.1 or PKM74019.1 or PKM74421.1

218. peptide-methionine:thioredoxin-disulfide S-oxidoreductase, EC 1.8.4.12
   Peptide-L-methionine + H2O + trdox ⇌ Peptide-L-methionine (R)-S-oxide + trdrd  (cytosol)
   Genes: PKM74403.1

219. UTP:pyruvate 2-O-phosphotransferase, EC 2.7.1.40
   UTP + Pyruvate → UDP + Phosphoenolpyruvate + H+  (cytosol)
   Genes: PKM72892.1

220. pyruvate ferredoxin oxidoreductase, EC 1.2.7.1
   Reducedferredoxin + CO2 + Acetyl-CoA + H+ ⇌ Oxidizedferredoxin + CoA + Pyruvate  (cytosol)
   Genes: PKM72036.1 or PKM72508.1 or PKM72630.1 or PKM72039.1 or PKM72037.1 or PKM72038.1

221. CTP:pyruvate 2-O-phosphotransferase, EC 2.7.1.40
   Pyruvate + CTP → Phosphoenolpyruvate + H+ + CDP  (cytosol)
   Genes: PKM72892.1

222. pyruvate carboxylase
   H2O + ATP + CO2 + Pyruvate → ADP + Phosphate + Oxaloacetate + 2 H+  (cytosol)

223. 3-(indol-3-yl)pyruvate:ferredoxin oxidoreductase (decarboxylating,CoA-indole-acetylating), EC 1.2.7.8
   Indolepyruvate + CoA + Oxidizedferredoxin ⇌ S-2-(Indol-3-yl)acetyl-CoA + CO2 + Reducedferredoxin  (cytosol)
   Genes: PKM72621.1 or PKM72622.1